Cardiolipin Biosynthesis CL(18:2(9Z,12Z)/18:4(6Z,9Z,12Z,15Z)/16:0/16:1(9Z)) (SMP0657687)

Organism: Rattus norvegicus
Category: Metabolite Pathway / Metabolic
Propagated by homology from SMP0217786

Summary:
Cardiolipin (CL) is an important component of the inner mitochondrial membrane where it constitutes about 20% of the total lipid composition. It is essential for the optimal function of numerous enzymes that are involved in mitochondrial energy metabolism (Wikipedia). Cardiolipin biosynthesis occurs mainly in the mitochondria, but there also exists an alternative synthesis route for CDP-diacylglycerol that takes place in the endoplasmic reticulum. This second route may supplement this pathway. All membrane-localized enzymes are coloured dark green in the image. First, dihydroxyacetone phosphate (or glycerone phosphate) from glycolysis is used by the cytosolic enzyme glycerol-3-phosphate dehydrogenase [NAD(+)] to synthesize sn-glycerol 3-phosphate. Second, the mitochondrial outer membrane enzyme glycerol-3-phosphate acyltransferase esterifies an acyl-group to the sn-1 position of sn-glycerol 3-phosphate to form 1-acyl-sn-glycerol 3-phosphate (lysophosphatidic acid or LPA). Third, the enzyme 1-acyl-sn-glycerol-3-phosphate acyltransferase converts LPA into phosphatidic acid (PA or 1,2-diacyl-sn-glycerol 3-phosphate) by esterifying an acyl-group to the sn-2 position of the glycerol backbone. PA is then transferred to the inner mitochondrial membrane to continue cardiolipin synthesis. Fourth, magnesium-dependent phosphatidate cytidylyltransferase catalyzes the conversion of PA into CDP-diacylglycerol. Fifth, CDP-diacylglycerol--glycerol-3-phosphate 3-phosphatidyltransferase synthesizes phosphatidylglycerophosphate (PGP). Sixth, phosphatidylglycerophosphatase and protein-tyrosine phosphatase dephosphorylates PGP to form phosphatidylglycerol (PG). Last, cardiolipin synthase catalyzes the synthesis of cardiolipin by transferring a phosphatidyl group from a second CDP-diacylglycerol to PG. It requires a divalent metal cation cofactor.

References:
PMID 15057822, PMID 22673903, PMID 15489334, PMID 15632090